Vitamin B2 metabolism in Escherichia coli E2348 69
Subsystem of AGORA2 Escherichia coli E2348 69, a genome-scale metabolic model of Escherichia coli E2348 69, version 2.01. It holds 16 reactions and 24 genes.

1. 3,4-Dihydroxy-2-butanone-4-phosphate synthase (DB4PS), EC 4.1.99.12
   D-ribulose 5-phosphate(2-) → 3,4-dihydroxy-2-butanone 4-phosphate + Formate + H+  (cytosol)
   Genes: 216593.1.5094_6.peg

2. riboflavin synthase (RBFSa), EC 2.5.1.9
   4-(1-D-Ribitylamino)-5-aminouracil + 3,4-dihydroxy-2-butanone 4-phosphate → 6,7-Dimethyl-8-(1-D-ribityl)lumazine + 2 H2O + phosphate  (cytosol)
   Genes: 216593.1.3188_8.peg

3. riboflavin synthase (RBFSb), EC 2.5.1.9
   2 6,7-Dimethyl-8-(1-D-ribityl)lumazine → 4-(1-D-Ribitylamino)-5-aminouracil + Riboflavin  (cytosol)
   Genes: 216593.1.438_10.peg

4. CTP:riboflavin 5-phosphotransferase (RBF5PT)
   CTP + Riboflavin ⇌ CDP + FMN + H+  (cytosol)
   Genes: WP_001339979.1

5. Acid Phosphatase (FMN) (ACP1_FMN_), EC 3.1.3.2
   FMN + H2O → phosphate + Riboflavin  (cytosol)
   Genes: WP_000114251.1

6. Riboflavin Kinase (RBFK), EC 2.7.1.26
   ATP + Riboflavin → ADP + FMN + H+  (cytosol)
   Genes: 216593.1.3556_17_19.peg

7. FMN Adenylyltransferase (FMNAT), EC 2.7.7.2
   ATP + FMN + H+ → FAD + Diphosphate  (cytosol)
   Genes: 216593.1.3556_17_19.peg

8. FMN reductase (FMNRx), EC 1.5.1.29
   FMN + H+ + NADH → Reduced FMN + NAD+  (cytosol)
   Genes: WP_001028090.1 or L890_RS05085

9. diaminohydroxyphosphoribosylaminopryrimidine deaminase (25drapp) (DHPPDA2), EC 3.5.4.26
   2,5-Diamino-6-(ribosylamino)-4-(3H)-pyrimidinone 5-phosphate + H2O + H+ → 5-Amino-6-(5-phosphoribosylamino)uracil + Ammonium  (cytosol)
   Genes: 216593.1.3189_2_5.peg

10. 5-amino-6-(5-phosphoribosylamino)uracil reductase (APRAUR), EC 1.1.1.193
   5-Amino-6-(5-phosphoribosylamino)uracil + H+ + NADPH → 5-Amino-6-(5-phosphoribitylamino)uracil + NADP+  (cytosol)
   Genes: 216593.1.3189_2_5.peg

11. pyrimidine phosphatase (PMDPHT), EC 3.1.3.-
   5-Amino-6-(5-phosphoribitylamino)uracil + H2O → 4-(1-D-Ribitylamino)-5-aminouracil + phosphate  (cytosol)
   Genes: WP_001298457.1

12. Ferroxidase (FERO), EC 1.16.3.1
   4 Fe2+ + 4 H+ + O2 → 4 Fe3+ + 2 H2O  (cytosol)
   Genes: L890_RS08860

13. GTP cyclohydrolase II (GTPCII), EC 3.5.4.25
   GTP + 3 H2O → 2,5-Diamino-6-hydroxy-4-(5-phosphoribosylamino)-pyrimidine + Formate + 2 H+ + Diphosphate  (cytosol)
   Genes: 216593.1.1909.peg

14. diaminohydroxyphosphoribosylaminopyrimidine deaminase (DHPPDA), EC 3.5.4.26
   2,5-Diamino-6-hydroxy-4-(5-phosphoribosylamino)-pyrimidine + H2O + H+ → 5-Amino-6-(5-phosphoribosylamino)uracil + Ammonium  (cytosol)
   Genes: (L890_RS11225 and L890_RS11225) or (WP_001295158.1 or L890_RS00755)

15. GTP diphosphokinase (GTPDPK), EC 2.7.6.5
   ATP + GTP → AMP + Guanosine 3-diphosphate 5-triphosphate + H+  (cytosol)
   Genes: L890_RS16705 or L890_RS10210 or WP_000226815.1

16. 5-Nucleotidase (dTMP) (NTD5_a), EC 3.1.3.35, 3.1.3.5, 3.1.3.89
   H2O + NMN → phosphate + N-Ribosylnicotinamide  (cytosol)
   Genes: (L890_RS12675 or L890_RS12665 or WP_024201086.1 or L890_RS02560 or L890_RS12660) or L890_RS08245

Genes: WP_000114251.1, 216593.1.3189_2_5.peg, 216593.1.5094_6.peg, L890_RS11225, WP_001295158.1, L890_RS00755, L890_RS08860, 216593.1.3556_17_19.peg, WP_001028090.1, L890_RS05085, 216593.1.1909.peg, L890_RS16705, L890_RS10210, WP_000226815.1, L890_RS12675, L890_RS12665, WP_024201086.1, L890_RS02560, L890_RS12660, L890_RS08245, WP_001298457.1, WP_001339979.1, 216593.1.3188_8.peg, 216593.1.438_10.peg